thiazole component of thiamine diphosphate biosynthesis I in an organism or community that the file does not name
Subsystem of DF (cumbof/muODE), a genome-scale metabolic model of an organism or community that the file does not name. It holds 6 reactions and 7 genes.

- H+ + Pyruvate + Glyceraldehyde3-phosphate → CO2 + 1-deoxy-D-xylulose5-phosphate in the cytosol. 1-Deoxy-D-xylulose-5-phosphate pyruvate-lyase (carboxylating) (EC 2.2.1.7), encoded by CP102279_1_1625 or CP102279_1_2601. KEGG R05636; MetaNetX MNXR97831.
- 1-deoxy-D-xylulose5-phosphate + C-terminal Gly-NH-CH(2)-C(O)SH residue + Iminoglycine → 2 H2O + C-terminal Gly-Gly residue + (2R,5Z)-4-methyl-5-[2-(phosphonatooxy)ethylidene]-2,5-dihydro-1,3-thiazole-2-carboxylate in the cytosol. thiazole synthase (EC 2.8.1.10), encoded by CP102279_1_1942.
- ATP + C-terminal Gly-Gly residue → PPi + Adenylated-ThiS-Proteins in the cytosol. ATP:[ThiS] adenylyltransferase (EC 2.7.7.73), encoded by CP102279_1_866.
- 2 Reducedferredoxin + a ThiI persulfide + Adenylated-ThiS-Proteins → AMP + 2 Oxidizedferredoxin + a [ThiI sulfur-carrier protein]-L-cysteine + C-terminal Gly-NH-CH(2)-C(O)SH residue in the cytosol. RXN-9788 (EC 2.8.1.7), encoded by CP102279_1_1120 or CP102279_1_1576.
- L-Cysteine + a [ThiI sulfur-carrier protein]-L-cysteine → L-Alanine + a ThiI persulfide in the cytosol. RXN-9787 (EC 2.8.1.7), encoded by CP102279_1_1120 or CP102279_1_1576.
- NADPH + S-Adenosyl-L-methionine + L-Tyrosine → H+ + NADP + L-Methionine + p-Cresol + 5'-Deoxyadenosine + Iminoglycine in the cytosol. 2-iminoacetate synthase (EC 4.1.99.19), encoded by CP102279_1_1941.

Genes: CP102279_1_1625, CP102279_1_2601, CP102279_1_1120, CP102279_1_1576, CP102279_1_866, CP102279_1_1942, CP102279_1_1941